Sulfur cycle - Bremerella sp. P1
KEGG pathway brem01320
Organism: Bremerella sp. P1 (Prokaryotes > Bacteria > Planctomycetota > Bremerella)
Genes are placed on KEGG's reference pathway by orthology. The organism may not use every step.
Class: Pathway map

Sulfur is one of the six most common chemical elements CHNOPS that constitute living organisms. This map shows a biogeochemical cycle of sulfur compounds and how different microorganisms are responsible for chemical transformations under different environments including atmospheric, hydrospheric and lithospheric environments. Details of chemical reactions and responsible enzymes are shown in map00920 for Sulfur metabolism. Here chemical transformations are represented by KEGG modules, including sulfur reduction from elemental sulfur to hydrogen sulfide by sulfur-reducing bacteria and archaea, sulfide oxidation from hydrogen sulfide to elemental sulfur by sulfur-oxidizing phototrophs, sulfur oxidataion from thiosulfate to sulfate by sulfur-oxidizing chemotrophs, dissimilatory sulfate reduction by sulfate-reducing bacteria and archaea, and assimilatory sulfate reduction by both prokaryotes and eukaryotes excluding animals.

Assimilatory sulfate reduction, sulfate => H2S (module M00176, complete in this genome):
Step 1: Sulfate => Adenylyl sulfate. ATP + Sulfate <=> Diphosphate + Adenylyl sulfate (R00529, EC 2.7.7.4). Catalysed by bifunctional enzyme CysN/CysC: cysN (PSR63_23365), PSR63_23835; sulfate adenylyltransferase subunit 2: cysD (PSR63_23360), cysD (PSR63_23830).
Step 2: Adenylyl sulfate => 3'-Phosphoadenylyl sulfate. ATP + Adenylyl sulfate <=> ADP + 3'-Phosphoadenylyl sulfate (R00509, EC 2.7.1.25). Catalysed by adenylylsulfate kinase: cysC (PSR63_06595); bifunctional enzyme CysN/CysC: cysN, PSR63_23835.
Step 3: 3'-Phosphoadenylyl sulfate => Sulfite. Thioredoxin + 3'-Phosphoadenylyl sulfate <=> Thioredoxin disulfide + Sulfite + Adenosine 3',5'-bisphosphate (R02021, EC 1.8.4.8). Catalysed by phosphoadenosine phosphosulfate reductase: PSR63_19620.
Step 4: Sulfite => Hydrogen sulfide. Hydrogen sulfide + 6 Oxidized ferredoxin + 3 H2O <=> Sulfite + 6 Reduced ferredoxin + 6 H+ (R00859, EC 1.8.7.1). Catalysed by sulfite reductase (ferredoxin): PSR63_02175.

Further reactions:
* Thiosulfate => Tetrathionate. 2 Thiosulfate + 2 Ferricytochrome c <=> Tetrathionate + 2 Ferrocytochrome c (R00029, EC 1.8.2.2). Catalysed by thiosulfate dehydrogenase: PSR63_08555.
* Hydrogen sulfide => L-Cysteine. O-Acetyl-L-serine + Hydrogen sulfide <=> L-Cysteine + Acetate (R00897, EC 2.5.1.47). Catalysed by cysteine synthase: PSR63_26150.

Modules complete in this genome:
* Cysteine biosynthesis, serine => cysteine (M00021)
* Assimilatory sulfate reduction, sulfate => H2S (M00176)
